One subsystem of AGORA2 Shigella flexneri K 304, a genome-scale metabolic model of Shigella flexneri K 304, version 2.01: 1052 reactions (part 2 of 5).

197. Glucuronate transport in via proton symport AM1c-glucuronide (cyclosporine), periplasmatic
   AM1c-glucuronide (cyclosporine) [periplasm] + H+ [periplasm] -> AM1c-glucuronide (cyclosporine) [cytosol] + H+ [cytosol]

198. N-(4-Hydroxyphenyl)Propanamide Glucuronide (AM5 Glucuronide) diffusion extracellular to periplasm
   N-(4-Hydroxyphenyl)Propanamide Glucuronide (AM5 Glucuronide) [extracellular space] <-> N-(4-Hydroxyphenyl)Propanamide Glucuronide (AM5 Glucuronide) [periplasm]

199. Glucuronate transport in via proton symport N-(4-Hydroxyphenyl)Propanamide Glucuronide (AM5 Glucuronide), periplasmatic
   N-(4-Hydroxyphenyl)Propanamide Glucuronide (AM5 Glucuronide) [periplasm] + H+ [periplasm] -> N-(4-Hydroxyphenyl)Propanamide Glucuronide (AM5 Glucuronide) [cytosol] + H+ [cytosol]

200. beta-glucuronidase reaction product export N-(4-Hydroxyphenyl)Propanamide (AM5), periplasmatic
   N-(4-Hydroxyphenyl)Propanamide (AM5) [cytosol] -> N-(4-Hydroxyphenyl)Propanamide (AM5) [periplasm]

201. N-(4-Hydroxyphenyl)Propanamide (AM5) diffusion extracellular to periplasm
   N-(4-Hydroxyphenyl)Propanamide (AM5) [extracellular space] <-> N-(4-Hydroxyphenyl)Propanamide (AM5) [periplasm]

202. Desmethylnoralfentanil Glucuronide (AM6 Glucuronide) diffusion extracellular to periplasm
   Desmethylnoralfentanil Glucuronide (AM6 Glucuronide) [extracellular space] <-> Desmethylnoralfentanil Glucuronide (AM6 Glucuronide) [periplasm]

203. Glucuronate transport in via proton symport Desmethylnoralfentanil Glucuronide (AM6 Glucuronide), periplasmatic
   Desmethylnoralfentanil Glucuronide (AM6 Glucuronide) [periplasm] + H+ [periplasm] -> Desmethylnoralfentanil Glucuronide (AM6 Glucuronide) [cytosol] + H+ [cytosol]

204. beta-glucuronidase reaction product export Desmethylnoralfentanil (AM6), periplasmatic
   Desmethylnoralfentanil (AM6) [cytosol] -> Desmethylnoralfentanil (AM6) [periplasm]

205. Desmethylnoralfentanil (AM6) diffusion extracellular to periplasm
   Desmethylnoralfentanil (AM6) [extracellular space] <-> Desmethylnoralfentanil (AM6) [periplasm]

206. Carboxylamiodarone Glucuronide (M19) diffusion extracellular to periplasm
   Carboxylamiodarone Glucuronide (M19) [extracellular space] <-> Carboxylamiodarone Glucuronide (M19) [periplasm]

207. Glucuronate transport in via proton symport Carboxylamiodarone Glucuronide (M19), periplasmatic
   Carboxylamiodarone Glucuronide (M19) [periplasm] + H+ [periplasm] -> Carboxylamiodarone Glucuronide (M19) [cytosol] + H+ [cytosol]

208. beta-glucuronidase reaction product export Carboxylamiodarone (M12), periplasmatic
   Carboxylamiodarone (M12) [cytosol] -> Carboxylamiodarone (M12) [periplasm]

209. Carboxylamiodarone (M12) diffusion extracellular to periplasm
   Carboxylamiodarone (M12) [extracellular space] <-> Carboxylamiodarone (M12) [periplasm]

210. Amiodarone Glucuronide (M16) diffusion extracellular to periplasm
   Amiodarone Glucuronide (M16) [extracellular space] <-> Amiodarone Glucuronide (M16) [periplasm]

211. Glucuronate transport in via proton symport Amiodarone Glucuronide (M16), periplasmatic
   Amiodarone Glucuronide (M16) [periplasm] + H+ [periplasm] -> Amiodarone Glucuronide (M16) [cytosol] + H+ [cytosol]

212. beta-glucuronidase reaction product export Amiodarone, periplasmatic
   Amiodarone [cytosol] -> Amiodarone [periplasm]

213. Amiodarone diffusion extracellular to periplasm
   Amiodarone [extracellular space] <-> Amiodarone [periplasm]

214. Amantadine M6 Glucuronide diffusion extracellular to periplasm
   Amantadine M6 Glucuronide [extracellular space] <-> Amantadine M6 Glucuronide [periplasm]

215. Glucuronate transport in via proton symport Amantadine M6 Glucuronide, periplasmatic
   Amantadine M6 Glucuronide [periplasm] + H+ [periplasm] -> Amantadine M6 Glucuronide [cytosol] + H+ [cytosol]

216. beta-glucuronidase reaction product export Oxidation Product Of M3 M6, periplasmatic
   Oxidation Product Of M3 M6 [cytosol] -> Oxidation Product Of M3 M6 [periplasm]

217. Oxidation Product Of M3 M6 diffusion extracellular to periplasm
   Oxidation Product Of M3 M6 [extracellular space] <-> Oxidation Product Of M3 M6 [periplasm]

218. 4-Aminobenzoylglycine Glucuronide diffusion extracellular to periplasm
   4-Aminobenzoylglycine Glucuronide [extracellular space] <-> 4-Aminobenzoylglycine Glucuronide [periplasm]

219. Glucuronate transport in via proton symport 4-Aminobenzoylglycine Glucuronide, periplasmatic
   4-Aminobenzoylglycine Glucuronide [periplasm] + H+ [periplasm] -> 4-Aminobenzoylglycine Glucuronide [cytosol] + H+ [cytosol]

220. beta-glucuronidase reaction product export 4-Aminobenzoylglycine, periplasmatic
   4-Aminobenzoylglycine [cytosol] -> 4-Aminobenzoylglycine [periplasm]

221. 4-Aminobenzoylglycine diffusion extracellular to periplasm
   4-Aminobenzoylglycine [extracellular space] <-> 4-Aminobenzoylglycine [periplasm]

222. 7-Amino Nitrozepam diffusion extracellular to periplasm
   7-Amino Nitrozepam [extracellular space] <-> 7-Amino Nitrozepam [periplasm]

223. L-arabinose diffusion extracellular to periplasm
   L-arabinose [extracellular space] <-> L-arabinose [periplasm]

224. L-arabinose transport via ABC system, periplasmatic, EC 3.6.3.17
   L-arabinose [periplasm] + ATP [cytosol] + H2O [cytosol] -> ADP [cytosol] + L-arabinose [cytosol] + H+ [cytosol] + phosphate [cytosol]

225. Arbutin diffusion extracellular to periplasm
   Arbutin [extracellular space] <-> Arbutin [periplasm]

226. arbutin transport via PEP:Pyr PTS, periplasmatic
   Arbutin [periplasm] + Phosphoenolpyruvate [cytosol] -> Arbutin 6-phosphate [cytosol] + Pyruvate [cytosol]

227. L-arginine diffusion extracellular to periplasm
   L-arginine [extracellular space] <-> L-arginine [periplasm]

228. Y+Lat2 Utilized Transport, periplasmatic
   L-arginine [periplasm] + Ornithine [cytosol] <-> L-arginine [cytosol] + Ornithine [periplasm]

229. ornithine transport via ABC system, periplasmatic, EC 3.6.3.21
   ATP [cytosol] + H2O [cytosol] + Ornithine [periplasm] -> ADP [cytosol] + H+ [cytosol] + Ornithine [cytosol] + phosphate [cytosol]

230. putrescine/ornithine antiporter, periplasmatic
   Ornithine [cytosol] + Putrescine [periplasm] <-> Ornithine [periplasm] + Putrescine [cytosol]

231. Ornithine diffusion extracellular to periplasm
   Ornithine [extracellular space] <-> Ornithine [periplasm]

232. arsenite diffusion extracellular to periplasm
   arsenite [extracellular space] <-> arsenite [periplasm]

233. arsenite transport via diffusion, periplasmatic
   arsenite [periplasm] <-> arsenite [cytosol]

234. arsenate diffusion extracellular to periplasm
   arsenate [extracellular space] <-> arsenate [periplasm]

235. Arsenate transport via permease, periplasmatic
   arsenate [periplasm] <-> arsenate [cytosol]

236. L-aspartate diffusion extracellular to periplasm
   L-aspartate [extracellular space] <-> L-aspartate [periplasm]

237. L-aspartate transport via ABC system, periplasmatic, EC 3.6.3.21
   L-aspartate [periplasm] + ATP [cytosol] + H2O [cytosol] -> ADP [cytosol] + L-aspartate [cytosol] + H+ [cytosol] + phosphate [cytosol]

238. Aspartate transport via proton symport (2 H) irreversible, periplasmatic
   L-aspartate [periplasm] + 2 H+ [periplasm] -> L-aspartate [cytosol] + 2 H+ [cytosol]

239. L-asparate transport via proton symport (3 H), periplasmatic
   L-aspartate [periplasm] + 3 H+ [periplasm] -> L-aspartate [cytosol] + 3 H+ [cytosol]

240. L-aspartate transport in via proton symport, periplasmatic
   L-aspartate [periplasm] + H+ [periplasm] -> L-aspartate [cytosol] + H+ [cytosol]

241. beta-glucuronidase reaction product export atorvastatin-acid, periplasmatic
   atorvastatin-acid [cytosol] -> atorvastatin-acid [periplasm]

242. atorvastatin-acid diffusion extracellular to periplasm
   atorvastatin-acid [extracellular space] <-> atorvastatin-acid [periplasm]

243. atorvastatin-acyl-glucuronide / G2 diffusion extracellular to periplasm
   atorvastatin-acyl-glucuronide / G2 [extracellular space] <-> atorvastatin-acyl-glucuronide / G2 [periplasm]

244. Glucuronate transport in via proton symport atorvastatin-acyl-glucuronide / G2, periplasmatic
   atorvastatin-acyl-glucuronide / G2 [periplasm] + H+ [periplasm] -> atorvastatin-acyl-glucuronide / G2 [cytosol] + H+ [cytosol]

245. atorvastatin-ether-glucuronide -G1 diffusion extracellular to periplasm
   atorvastatin-ether-glucuronide -G1 [extracellular space] <-> atorvastatin-ether-glucuronide -G1 [periplasm]

246. Glucuronate transport in via proton symport atorvastatin-ether-glucuronide -G1, periplasmatic
   atorvastatin-ether-glucuronide -G1 [periplasm] + H+ [periplasm] -> atorvastatin-ether-glucuronide -G1 [cytosol] + H+ [cytosol]

247. atorvastatin-lactone-ether-glucuronide / G3 diffusion extracellular to periplasm
   atorvastatin-lactone-ether-glucuronide / G3 [extracellular space] <-> atorvastatin-lactone-ether-glucuronide / G3 [periplasm]

248. Glucuronate transport in via proton symport atorvastatin-lactone-ether-glucuronide / G3, periplasmatic
   atorvastatin-lactone-ether-glucuronide / G3 [periplasm] + H+ [periplasm] -> atorvastatin-lactone-ether-glucuronide / G3 [cytosol] + H+ [cytosol]

249. beta-glucuronidase reaction product export atorvastatin-lactone, periplasmatic
   atorvastatin-lactone [cytosol] -> atorvastatin-lactone [periplasm]

250. atorvastatin-lactone diffusion extracellular to periplasm
   atorvastatin-lactone [extracellular space] <-> atorvastatin-lactone [periplasm]

251. Bis-(P-Hydroxy-Phenyl)-Pyridyl-2-Methane Glucuronide diffusion extracellular to periplasm
   Bis-(P-Hydroxy-Phenyl)-Pyridyl-2-Methane Glucuronide [extracellular space] <-> Bis-(P-Hydroxy-Phenyl)-Pyridyl-2-Methane Glucuronide [periplasm]

252. Glucuronate transport in via proton symport Bis-(P-Hydroxy-Phenyl)-Pyridyl-2-Methane Glucuronide, periplasmatic
   Bis-(P-Hydroxy-Phenyl)-Pyridyl-2-Methane Glucuronide [periplasm] + H+ [periplasm] -> Bis-(P-Hydroxy-Phenyl)-Pyridyl-2-Methane Glucuronide [cytosol] + H+ [cytosol]

253. beta-glucuronidase reaction product export (Bis-(P-Hydroxyphenyl)-Pyridyl-2-Methane, periplasmatic
   (Bis-(P-Hydroxyphenyl)-Pyridyl-2-Methane [cytosol] -> (Bis-(P-Hydroxyphenyl)-Pyridyl-2-Methane [periplasm]

254. (Bis-(P-Hydroxyphenyl)-Pyridyl-2-Methane diffusion extracellular to periplasm
   (Bis-(P-Hydroxyphenyl)-Pyridyl-2-Methane [extracellular space] <-> (Bis-(P-Hydroxyphenyl)-Pyridyl-2-Methane [periplasm]

255. beta-glucuronidase reaction product export BILR 355, periplasmatic
   BILR 355 [cytosol] -> BILR 355 [periplasm]

256. BILR 355 diffusion extracellular to periplasm
   BILR 355 [extracellular space] <-> BILR 355 [periplasm]

257. BILR M10 diffusion extracellular to periplasm
   BILR M10 [extracellular space] <-> BILR M10 [periplasm]

258. Glucuronate transport in via proton symport BILR M10, periplasmatic
   BILR M10 [periplasm] + H+ [periplasm] -> BILR M10 [cytosol] + H+ [cytosol]

259. BILR M12 diffusion extracellular to periplasm
   BILR M12 [extracellular space] <-> BILR M12 [periplasm]

260. Glucuronate transport in via proton symport BILR M12, periplasmatic
   BILR M12 [periplasm] + H+ [periplasm] -> BILR M12 [cytosol] + H+ [cytosol]

261. beta-glucuronidase reaction product export BILR M14, periplasmatic
   BILR M14 [cytosol] -> BILR M14 [periplasm]

262. BILR M14 diffusion extracellular to periplasm
   BILR M14 [extracellular space] <-> BILR M14 [periplasm]

263. BILR M15 diffusion extracellular to periplasm
   BILR M15 [extracellular space] <-> BILR M15 [periplasm]

264. Glucuronate transport in via proton symport BILR M15, periplasmatic
   BILR M15 [periplasm] + H+ [periplasm] -> BILR M15 [cytosol] + H+ [cytosol]

265. BILR M16 diffusion extracellular to periplasm
   BILR M16 [extracellular space] <-> BILR M16 [periplasm]

266. Glucuronate transport in via proton symport BILR M16, periplasmatic
   BILR M16 [periplasm] + H+ [periplasm] -> BILR M16 [cytosol] + H+ [cytosol]

267. beta-glucuronidase reaction product export BILR M7, periplasmatic
   BILR M7 [cytosol] -> BILR M7 [periplasm]

268. BILR M7 diffusion extracellular to periplasm
   BILR M7 [extracellular space] <-> BILR M7 [periplasm]

269. Bosentan Glucuronide diffusion extracellular to periplasm
   Bosentan Glucuronide [extracellular space] <-> Bosentan Glucuronide [periplasm]

270. Glucuronate transport in via proton symport Bosentan Glucuronide, periplasmatic
   Bosentan Glucuronide [periplasm] + H+ [periplasm] -> Bosentan Glucuronide [cytosol] + H+ [cytosol]

271. beta-glucuronidase reaction product export Bosentan, periplasmatic
   Bosentan [cytosol] -> Bosentan [periplasm]

272. Bosentan diffusion extracellular to periplasm
   Bosentan [extracellular space] <-> Bosentan [periplasm]

273. butanesulfonate diffusion extracellular to periplasm
   butanesulfonate [extracellular space] <-> butanesulfonate [periplasm]

274. butanesulfonate transport via ABC system, periplasmatic
   ATP [cytosol] + butanesulfonate [periplasm] + H2O [cytosol] -> ADP [cytosol] + butanesulfonate [cytosol] + H+ [cytosol] + phosphate [cytosol]

275. Benzamide transport via proton symport, periplasm
   Benzamide [periplasm] + H+ [periplasm] <-> Benzamide [cytosol] + H+ [cytosol]

276. Benzoic Acid Glucuronide diffusion extracellular to periplasm
   Benzoic Acid Glucuronide [extracellular space] <-> Benzoic Acid Glucuronide [periplasm]

277. Glucuronate transport in via proton symport Benzoic Acid Glucuronide, periplasmatic
   Benzoic Acid Glucuronide [periplasm] + H+ [periplasm] -> Benzoic Acid Glucuronide [cytosol] + H+ [cytosol]

278. beta-glucuronidase reaction product export Benzoate, periplasmatic
   benzoate [cytosol] -> benzoate [periplasm]

279. benzoate diffusion extracellular to periplasm
   benzoate [extracellular space] <-> benzoate [periplasm]

280. calcium(2+) diffusion extracellular to periplasm, EC 3.6.3.8
   calcium(2+) [extracellular space] <-> calcium(2+) [periplasm]

281. Calcium transport via proton antiport, irreversible, periplasmatic
   calcium(2+) [periplasm] + H+ [cytosol] -> calcium(2+) [cytosol] + H+ [periplasm]

282. S-carboxy ibuprofen glucuronide diffusion extracellular to periplasm
   S-carboxy ibuprofen glucuronide [extracellular space] <-> S-carboxy ibuprofen glucuronide [periplasm]

283. Glucuronate transport in via proton symport (in),S-carboxy ibuprofen glucuronide, periplasmatic
   S-carboxy ibuprofen glucuronide [periplasm] + H+ [periplasm] -> S-carboxy ibuprofen glucuronide [cytosol] + H+ [cytosol]

284. beta-glucuronidase reaction product export,S-carboxy ibuprofen, periplasmatic
   S-carboxy ibuprofen [cytosol] -> S-carboxy ibuprofen [periplasm]

285. S-carboxy ibuprofen diffusion extracellular to periplasm
   S-carboxy ibuprofen [extracellular space] <-> S-carboxy ibuprofen [periplasm]

286. Cob(I)alamin diffusion extracellular to periplasm
   Cob(I)alamin [extracellular space] <-> Cob(I)alamin [periplasm]

287. Cob(1)alamin transport via ABC system, periplasmatic, EC 3.6.3.33
   ATP [cytosol] + Cob(I)alamin [periplasm] + H2O [cytosol] -> ADP [cytosol] + Cob(I)alamin [cytosol] + H+ [cytosol] + phosphate [cytosol]

288. Cobalamin secretion, periplasmatic
   Cob(I)alamin [cytosol] -> Cob(I)alamin [periplasm]

289. Cob(II)alamin diffusion extracellular to periplasm
   Cob(II)alamin [extracellular space] <-> Cob(II)alamin [periplasm]

290. Cob(II)alamin transport via ABC system, periplasmatic
   ATP [cytosol] + Cob(II)alamin [periplasm] + H2O [cytosol] -> ADP [cytosol] + Cob(II)alamin [cytosol] + H+ [cytosol] + phosphate [cytosol]

291. Carbamazepine Glucuronide diffusion extracellular to periplasm
   Carbamazepine Glucuronide [extracellular space] <-> Carbamazepine Glucuronide [periplasm]

292. Glucuronate transport in via proton symport Carbamazepine Glucuronide, periplasmatic
   Carbamazepine Glucuronide [periplasm] + H+ [periplasm] -> Carbamazepine Glucuronide [cytosol] + H+ [cytosol]

293. beta-glucuronidase reaction product export Carbamazepine, periplasmatic
   Carbamazepine [cytosol] -> Carbamazepine [periplasm]

294. Carbamazepine diffusion extracellular to periplasm
   Carbamazepine [extracellular space] <-> Carbamazepine [periplasm]

295. cadmium transport out via ABC system, periplasmatic
   ATP [cytosol] + Cadmium [cytosol] + H2O [cytosol] -> ADP [cytosol] + Cadmium [periplasm] + H+ [cytosol] + phosphate [cytosol]

296. Cadmium diffusion extracellular to periplasm
   Cadmium [extracellular space] <-> Cadmium [periplasm]

297. CD6168 Glucuronide diffusion extracellular to periplasm
   CD6168 Glucuronide [extracellular space] <-> CD6168 Glucuronide [periplasm]

298. Glucuronate transport in via proton symport CD6168 Glucuronide, periplasmatic
   CD6168 Glucuronide [periplasm] + H+ [periplasm] -> CD6168 Glucuronide [cytosol] + H+ [cytosol]

299. beta-glucuronidase reaction product export CD6168, periplasmatic
   CD6168 [cytosol] -> CD6168 [periplasm]

300. CD6168 diffusion extracellular to periplasm
   CD6168 [extracellular space] <-> CD6168 [periplasm]

301. L-cysteinylglycine diffusion extracellular to periplasm
   L-cysteinylglycine [extracellular space] <-> L-cysteinylglycine [periplasm]

302. L-cysteinylglycine transport via ABC system, periplasmatic
   ATP [cytosol] + L-cysteinylglycine [periplasm] + H2O [cytosol] -> ADP [cytosol] + L-cysteinylglycine [cytosol] + H+ [cytosol] + phosphate [cytosol]

303. Chloramphenicol 3-Glucuronide diffusion extracellular to periplasm
   Chloramphenicol 3-Glucuronide [extracellular space] <-> Chloramphenicol 3-Glucuronide [periplasm]

304. Glucuronate transport in via proton symport Chloramphenicol 3-Glucuronide, periplasmatic
   Chloramphenicol 3-Glucuronide [periplasm] + H+ [periplasm] -> Chloramphenicol 3-Glucuronide [cytosol] + H+ [cytosol]

305. beta-glucuronidase reaction product export Chloramphenicol, periplasmatic
   Chloramphenicol [cytosol] -> Chloramphenicol [periplasm]

306. Chloramphenicol diffusion extracellular to periplasm
   Chloramphenicol [extracellular space] <-> Chloramphenicol [periplasm]

307. Choline diffusion extracellular to periplasm
   Choline [extracellular space] <-> Choline [periplasm]

308. choline transport via proton symport, reversible, periplasmatic
   Choline [periplasm] + H+ [periplasm] <-> Choline [cytosol] + H+ [cytosol]

309. Citrate diffusion extracellular to periplasm
   Citrate [extracellular space] <-> Citrate [periplasm]

310. Citrate transport via succinate antiport, periplasmatic
   Citrate [periplasm] + Succinate [cytosol] <-> Citrate [cytosol] + Succinate [periplasm]

311. succinate transport via proton symport (2 H), periplasmatic
   2 H+ [periplasm] + Succinate [periplasm] -> 2 H+ [cytosol] + Succinate [cytosol]

312. succinate transport via proton symport, periplasmatic
   H+ [periplasm] + Succinate [periplasm] <-> H+ [cytosol] + Succinate [cytosol]

313. Succintate transport via proton symport (3 H), periplasmatic
   3 H+ [periplasm] + Succinate [periplasm] -> 3 H+ [cytosol] + Succinate [cytosol]

314. Succinate diffusion extracellular to periplasm
   Succinate [extracellular space] <-> Succinate [periplasm]

315. Carboxycelecoxib Glucuronide diffusion extracellular to periplasm
   Carboxycelecoxib Glucuronide [extracellular space] <-> Carboxycelecoxib Glucuronide [periplasm]

316. Glucuronate transport in via proton symport Carboxycelecoxib Glucuronide, periplasmatic
   Carboxycelecoxib Glucuronide [periplasm] + H+ [periplasm] -> Carboxycelecoxib Glucuronide [cytosol] + H+ [cytosol]

317. beta-glucuronidase reaction product export Carboxycelecoxib, periplasmatic
   Carboxycelecoxib [cytosol] -> Carboxycelecoxib [periplasm]

318. Carboxycelecoxib diffusion extracellular to periplasm
   Carboxycelecoxib [extracellular space] <-> Carboxycelecoxib [periplasm]

319. Celecoxib Glucuronide diffusion extracellular to periplasm
   Celecoxib Glucuronide [extracellular space] <-> Celecoxib Glucuronide [periplasm]

320. Glucuronate transport in via proton symport Celecoxib Glucuronide, periplasmatic
   Celecoxib Glucuronide [periplasm] + H+ [periplasm] -> Celecoxib Glucuronide [cytosol] + H+ [cytosol]

321. beta-glucuronidase reaction product export Celecoxib, periplasmatic
   Celecoxib [cytosol] -> Celecoxib [periplasm]

322. Celecoxib diffusion extracellular to periplasm
   Celecoxib [extracellular space] <-> Celecoxib [periplasm]

323. beta-glucuronidase reaction product export Clopidogrel Carboxylic Acid, periplasmatic
   Clopidogrel Carboxylic Acid [cytosol] -> Clopidogrel Carboxylic Acid [periplasm]

324. Clopidogrel Carboxylic Acid diffusion extracellular to periplasm
   Clopidogrel Carboxylic Acid [extracellular space] <-> Clopidogrel Carboxylic Acid [periplasm]

325. Clopidogrel Acyl-Beta-D-Glucuronide diffusion extracellular to periplasm
   Clopidogrel Acyl-Beta-D-Glucuronide [extracellular space] <-> Clopidogrel Acyl-Beta-D-Glucuronide [periplasm]

326. Glucuronate transport in via proton symport Clopidogrel Acyl-Beta-D-Glucuronide, periplasmatic
   Clopidogrel Acyl-Beta-D-Glucuronide [periplasm] + H+ [periplasm] -> Clopidogrel Acyl-Beta-D-Glucuronide [cytosol] + H+ [cytosol]

327. Chloride diffusion extracellular to periplasm
   Chloride [extracellular space] <-> Chloride [periplasm]

328. Major Facilitator(MFS) TCDB:2.A.1.14.6, periplasmatic
   Chloride [periplasm] <-> Chloride [cytosol]

329. carbon dioxide diffusion extracellular to periplasm
   CO2 [extracellular space] <-> CO2 [periplasm]

330. CO2 Transporter via Diffusion, periplasmatic
   CO2 [periplasm] <-> CO2 [cytosol]

331. Co2+ diffusion extracellular to periplasm
   Co2+ [extracellular space] <-> Co2+ [periplasm]

332. cobalt transport in/out via permease (no H+), periplasmatic
   Co2+ [cytosol] <-> Co2+ [periplasm]

333. L-Carnitine diffusion extracellular to periplasm
   L-Carnitine [extracellular space] <-> L-Carnitine [periplasm]

334. Carnitine/butyrobetaine antiporter, periplasmatic
   L-Carnitine [periplasm] + gamma-butyrobetaine [cytosol] <-> L-Carnitine [cytosol] + gamma-butyrobetaine [periplasm]

335. gamma-butyrobetaine diffusion extracellular to periplasm
   gamma-butyrobetaine [extracellular space] <-> gamma-butyrobetaine [periplasm]

336. beta-glucuronidase reaction product export cerivastatin-M1, periplasmatic
   cerivastatin-M1 [cytosol] -> cerivastatin-M1 [periplasm]

337. cerivastatin-M1 diffusion extracellular to periplasm
   cerivastatin-M1 [extracellular space] <-> cerivastatin-M1 [periplasm]

338. beta-glucuronidase reaction product export cerivastatin-M23, periplasmatic
   cerivastatin-M23 [cytosol] -> cerivastatin-M23 [periplasm]

339. cerivastatin-M23 diffusion extracellular to periplasm
   cerivastatin-M23 [extracellular space] <-> cerivastatin-M23 [periplasm]

340. crotonobetaine diffusion extracellular to periplasm
   crotonobetaine [extracellular space] <-> crotonobetaine [periplasm]

341. Crotonobetaine transport, periplasmatic
   crotonobetaine [cytosol] -> crotonobetaine [periplasm]

342. Cu2+ diffusion extracellular to periplasm
   Cu2+ [extracellular space] <-> Cu2+ [periplasm]

343. Copper transport via ABC system, periplasmatic
   ATP [cytosol] + Cu2+ [periplasm] + H2O [cytosol] -> ADP [cytosol] + Cu2+ [cytosol] + H+ [cytosol] + phosphate [cytosol]

344. Copper export via ATPase, periplasmatic
   ATP [cytosol] + Cu2+ [cytosol] + H2O [cytosol] -> ADP [cytosol] + Cu2+ [periplasm] + H+ [cytosol] + phosphate [cytosol]

345. cerivastatin-M1-glucuronide diffusion extracellular to periplasm
   cerivastatin-M1-glucuronide [extracellular space] <-> cerivastatin-M1-glucuronide [periplasm]

346. Glucuronate transport in via proton symport cerivastatin-M1-glucuronide, periplasmatic
   cerivastatin-M1-glucuronide [periplasm] + H+ [periplasm] -> cerivastatin-M1-glucuronide [cytosol] + H+ [cytosol]

347. cerivastatin-M23-glucuronide diffusion extracellular to periplasm
   cerivastatin-M23-glucuronide [extracellular space] <-> cerivastatin-M23-glucuronide [periplasm]

348. Glucuronate transport in via proton symport cerivastatin-M23-glucuronide, periplasmatic
   cerivastatin-M23-glucuronide [periplasm] + H+ [periplasm] -> cerivastatin-M23-glucuronide [cytosol] + H+ [cytosol]

349. L-cysteine diffusion extracellular to periplasm
   L-cysteine [extracellular space] <-> L-cysteine [periplasm]

350. L-cysteine reversible transport via proton symport, periplasmatic
   L-cysteine [periplasm] + H+ [periplasm] <-> L-cysteine [cytosol] + H+ [cytosol]

351. Cytidine diffusion extracellular to periplasm
   Cytidine [extracellular space] <-> Cytidine [periplasm]

352. cytidine transport in via proton symport, periplasmatic
   Cytidine [periplasm] + H+ [periplasm] -> Cytidine [cytosol] + H+ [cytosol]

353. Cytidine Transport in via Sodium Symport, periplasmatic
   Cytidine [periplasm] + Sodium [periplasm] -> Cytidine [cytosol] + Sodium [cytosol]

354. Clonazepam diffusion extracellular to periplasm
   Clonazepam [extracellular space] <-> Clonazepam [periplasm]

355. Deaminated Amiodarone Glucuronide (M14) diffusion extracellular to periplasm
   Deaminated Amiodarone Glucuronide (M14) [extracellular space] <-> Deaminated Amiodarone Glucuronide (M14) [periplasm]

356. Glucuronate transport in via proton symport Deaminated Amiodarone Glucuronide (M14), periplasmatic
   Deaminated Amiodarone Glucuronide (M14) [periplasm] + H+ [periplasm] -> Deaminated Amiodarone Glucuronide (M14) [cytosol] + H+ [cytosol]

357. beta-glucuronidase reaction product export Deaminated Amiodarone (M5), periplasmatic
   Deaminated Amiodarone (M5) [cytosol] -> Deaminated Amiodarone (M5) [periplasm]

358. Deaminated Amiodarone (M5) diffusion extracellular to periplasm
   Deaminated Amiodarone (M5) [extracellular space] <-> Deaminated Amiodarone (M5) [periplasm]

359. 2-deoxyadenosine diffusion extracellular to periplasm
   2-deoxyadenosine [extracellular space] <-> 2-deoxyadenosine [periplasm]

360. deoxyadenosine transport in via proton symport reversible, periplasmatic
   2-deoxyadenosine [periplasm] + H+ [periplasm] <-> 2-deoxyadenosine [cytosol] + H+ [cytosol]

361. Diclofenac Acyl Glucuronide diffusion extracellular to periplasm
   Diclofenac Acyl Glucuronide [extracellular space] <-> Diclofenac Acyl Glucuronide [periplasm]

362. Glucuronate transport in via proton symport Diclofenac Acyl Glucuronide, periplasmatic
   Diclofenac Acyl Glucuronide [periplasm] + H+ [periplasm] -> Diclofenac Acyl Glucuronide [cytosol] + H+ [cytosol]

363. beta-glucuronidase reaction product export Diclofenac, periplasmatic
   Diclofenac [cytosol] -> Diclofenac [periplasm]

364. Diclofenac diffusion extracellular to periplasm
   Diclofenac [extracellular space] <-> Diclofenac [periplasm]

365. Deoxycytidine diffusion extracellular to periplasm
   Deoxycytidine [extracellular space] <-> Deoxycytidine [periplasm]

366. deoxycytidine transport in via proton symport reversible, periplasmatic
   Deoxycytidine [periplasm] + H+ [periplasm] <-> Deoxycytidine [cytosol] + H+ [cytosol]

367. Di-N-Desethylamiodarone Glucuronide Conjugate (DDEA_Glc)  diffusion extracellular to periplasm
   Di-N-Desethylamiodarone Glucuronide Conjugate (DDEA_Glc) [extracellular space] <-> Di-N-Desethylamiodarone Glucuronide Conjugate (DDEA_Glc) [periplasm]

368. Glucuronate transport in via proton symport Di-N-Desethylamiodarone Glucuronide Conjugate (DDEA_Glc), periplasmatic
   Di-N-Desethylamiodarone Glucuronide Conjugate (DDEA_Glc) [periplasm] + H+ [periplasm] -> Di-N-Desethylamiodarone Glucuronide Conjugate (DDEA_Glc) [cytosol] + H+ [cytosol]

369. beta-glucuronidase reaction product export Di-N-Desethylamiodarone (DDEA), periplasmatic
   Di-N-Desethylamiodarone (DDEA) [cytosol] -> Di-N-Desethylamiodarone (DDEA) [periplasm]

370. Di-N-Desethylamiodarone (DDEA)  diffusion extracellular to periplasm
   Di-N-Desethylamiodarone (DDEA) [extracellular space] <-> Di-N-Desethylamiodarone (DDEA) [periplasm]

371. Desmethylastemozole Glucuronide diffusion extracellular to periplasm
   Desmethylastemozole Glucuronide [extracellular space] <-> Desmethylastemozole Glucuronide [periplasm]

372. Glucuronate transport in via proton symport Desmethylastemozole Glucuronide, periplasmatic
   Desmethylastemozole Glucuronide [periplasm] + H+ [periplasm] -> Desmethylastemozole Glucuronide [cytosol] + H+ [cytosol]

373. beta-glucuronidase reaction product export Desmethylastemizole, periplasmatic
   Desmethylastemizole [cytosol] -> Desmethylastemizole [periplasm]

374. Desmethylastemizole diffusion extracellular to periplasm
   Desmethylastemizole [extracellular space] <-> Desmethylastemizole [periplasm]

375. Gemcitabine diffusion extracellular to periplasm
   Gemcitabine [extracellular space] <-> Gemcitabine [periplasm]

376. Cytidine Deaminase (Gemcitabine), periplasmatic
   Gemcitabine + H2O + H+ -> 2,2-Difluorodeoxyuridine + Ammonium  (periplasm)

377. 2,2-Difluorodeoxyuridine diffusion extracellular to periplasm
   2,2-Difluorodeoxyuridine [extracellular space] <-> 2,2-Difluorodeoxyuridine [periplasm]

378. Deoxyguanosine diffusion extracellular to periplasm
   Deoxyguanosine [extracellular space] <-> Deoxyguanosine [periplasm]

379. deoxyguanosine transport in via proton symport, periplasmatic
   Deoxyguanosine [periplasm] + H+ [periplasm] -> Deoxyguanosine [cytosol] + H+ [cytosol]

380. 5,6-Dihydro-5-fluorouracil diffusion extracellular to periplasm
   5,6-Dihydro-5-fluorouracil [extracellular space] <-> 5,6-Dihydro-5-fluorouracil [periplasm]

381. 5,6-Dihydro 5-Fluoro Uracil Transport via Faciliated Diffusion, periplasmatic
   5,6-Dihydro-5-fluorouracil [periplasm] <-> 5,6-Dihydro-5-fluorouracil [cytosol]

382. 3-(2,3-Dihydroxyphenyl)propanoate diffusion extracellular to periplasm
   3-(2,3-Dihydroxyphenyl)propanoate [extracellular space] <-> 3-(2,3-Dihydroxyphenyl)propanoate [periplasm]

383. 3-(2,3-Dihydroxyphenyl)propanoate transport in via proton symport reversible, periplasmatic
   3-(2,3-Dihydroxyphenyl)propanoate [periplasm] + H+ [periplasm] <-> 3-(2,3-Dihydroxyphenyl)propanoate [cytosol] + H+ [cytosol]

384. Digoxin 16-Glucuronide diffusion extracellular to periplasm
   Digoxin 16-Glucuronide [extracellular space] <-> Digoxin 16-Glucuronide [periplasm]

385. Glucuronate transport in via proton symport Digoxin 16-Glucuronide, periplasmatic
   Digoxin 16-Glucuronide [periplasm] + H+ [periplasm] -> Digoxin 16-Glucuronide [cytosol] + H+ [cytosol]

386. beta-glucuronidase reaction product export Digoxin, periplasmatic
   Digoxin [cytosol] -> Digoxin [periplasm]

387. Digoxin diffusion extracellular to periplasm
   Digoxin [extracellular space] <-> Digoxin [periplasm]

388. Deoxyinosine diffusion extracellular to periplasm
   Deoxyinosine [extracellular space] <-> Deoxyinosine [periplasm]

389. deoxyinosine transport in via proton symport, periplasmatic
   Deoxyinosine [periplasm] + H+ [periplasm] -> Deoxyinosine [cytosol] + H+ [cytosol]

390. Deleobuvir Glucuronide diffusion extracellular to periplasm
   Deleobuvir Glucuronide [extracellular space] <-> Deleobuvir Glucuronide [periplasm]

391. Glucuronate transport in via proton symport Deleobuvir Glucuronide, periplasmatic
   Deleobuvir Glucuronide [periplasm] + H+ [periplasm] -> Deleobuvir Glucuronide [cytosol] + H+ [cytosol]

392. beta-glucuronidase reaction product export Deleobuvir, periplasmatic
   Deleobuvir [cytosol] -> Deleobuvir [periplasm]

393. Deleobuvir diffusion extracellular to periplasm
   Deleobuvir [extracellular space] <-> Deleobuvir [periplasm]

394. Dimethyl sulfoxide diffusion extracellular to periplasm
   Dimethyl sulfoxide [extracellular space] <-> Dimethyl sulfoxide [periplasm]

395. Dimethyl sulfide diffusion extracellular to periplasm
   Dimethyl sulfide [extracellular space] <-> Dimethyl sulfide [periplasm]

396. beta-glucuronidase reaction product export 5-O-Desmethyl Donepezil, periplasmatic
   5-O-Desmethyl Donepezil [cytosol] -> 5-O-Desmethyl Donepezil [periplasm]

397. 5-O-Desmethyl Donepezil diffusion extracellular to periplasm
   5-O-Desmethyl Donepezil [extracellular space] <-> 5-O-Desmethyl Donepezil [periplasm]

398. beta-glucuronidase reaction product export 6-O-Desmethyldonepezil, periplasmatic
   6-O-Desmethyldonepezil [cytosol] -> 6-O-Desmethyldonepezil [periplasm]

399. 6-O-Desmethyldonepezil diffusion extracellular to periplasm
   6-O-Desmethyldonepezil [extracellular space] <-> 6-O-Desmethyldonepezil [periplasm]

400. Donepezil Metabolite M11 diffusion extracellular to periplasm
   Donepezil Metabolite M11 [extracellular space] <-> Donepezil Metabolite M11 [periplasm]

401. Glucuronate transport in via proton symport Donepezil Metabolite M11, periplasmatic
   Donepezil Metabolite M11 [periplasm] + H+ [periplasm] -> Donepezil Metabolite M11 [cytosol] + H+ [cytosol]

402. Donepezil Metabolite M12 diffusion extracellular to periplasm
   Donepezil Metabolite M12 [extracellular space] <-> Donepezil Metabolite M12 [periplasm]

403. Glucuronate transport in via proton symport Donepezil Metabolite M12, periplasmatic
   Donepezil Metabolite M12 [periplasm] + H+ [periplasm] -> Donepezil Metabolite M12 [cytosol] + H+ [cytosol]

404. Donepezil Metabolite M13 diffusion extracellular to periplasm
   Donepezil Metabolite M13 [extracellular space] <-> Donepezil Metabolite M13 [periplasm]

405. Glucuronate transport in via proton symport Donepezil Metabolite M13, periplasmatic
   Donepezil Metabolite M13 [periplasm] + H+ [periplasm] -> Donepezil Metabolite M13 [cytosol] + H+ [cytosol]

406. Donepezil Metabolite M14 diffusion extracellular to periplasm
   Donepezil Metabolite M14 [extracellular space] <-> Donepezil Metabolite M14 [periplasm]

407. Glucuronate transport in via proton symport Donepezil Metabolite M14, periplasmatic
   Donepezil Metabolite M14 [periplasm] + H+ [periplasm] -> Donepezil Metabolite M14 [cytosol] + H+ [cytosol]

408. beta-glucuronidase reaction product export Donepezil Metabolite M9, periplasmatic
   Donepezil Metabolite M9 [cytosol] -> Donepezil Metabolite M9 [periplasm]

409. Donepezil Metabolite M9 diffusion extracellular to periplasm
   Donepezil Metabolite M9 [extracellular space] <-> Donepezil Metabolite M9 [periplasm]

410. Etravarine Dihydroxylated Glucuronide diffusion extracellular to periplasm
   Etravarine Dihydroxylated Glucuronide [extracellular space] <-> Etravarine Dihydroxylated Glucuronide [periplasm]

411. Glucuronate transport in via proton symport Etravarine Dihydroxylated Glucuronide, periplasmatic
   Etravarine Dihydroxylated Glucuronide [periplasm] + H+ [periplasm] -> Etravarine Dihydroxylated Glucuronide [cytosol] + H+ [cytosol]

412. beta-glucuronidase reaction product export Etravarine Dihydroxylated (M4  M5  M6), periplasmatic
   Etravarine Dihydroxylated (M4, M5, M6) [cytosol] -> Etravarine Dihydroxylated (M4, M5, M6) [periplasm]

413. Etravarine Dihydroxylated (M4, M5, M6) diffusion extracellular to periplasm
   Etravarine Dihydroxylated (M4, M5, M6) [extracellular space] <-> Etravarine Dihydroxylated (M4, M5, M6) [periplasm]

Subsystem: Transport, periplasmatic